A KEGG organism pathway
Organism: Streptomyces sp. 4F (Prokaryotes > Bacteria > Actinomycetota > Streptomyces)
Derived from the reference map by orthology, which does not show that the pathway is active here.

Reaction sequence 1:
Step 1: Pyruvate => (S)-2-Acetolactate. (S)-2-Acetolactate + CO2 <=> 2 Pyruvate (R00226, EC 2.2.1.6). Catalysed by acetolactate synthase I/II/III large subunit: ASR50_13445, ASR50_24965; acetolactate synthase I/III small subunit: ASR50_24970.
Step 2: (S)-2-Acetolactate <=> 3-Hydroxy-3-methyl-2-oxobutanoic acid (R05071, EC 1.1.1.86). Catalysed by ketol-acid reductoisomerase: ASR50_24975.
Step 3: 3-Hydroxy-3-methyl-2-oxobutanoic acid <=> (R)-2,3-Dihydroxy-3-methylbutanoate. (R)-2,3-Dihydroxy-3-methylbutanoate + NADP+ <=> 3-Hydroxy-3-methyl-2-oxobutanoic acid + NADPH + H+ (R04440, EC 1.1.1.86). Catalysed by ketol-acid reductoisomerase: ASR50_24975.
Alternative to steps 2-3: (S)-2-Acetolactate => (R)-2,3-Dihydroxy-3-methylbutanoate. (R)-2,3-Dihydroxy-3-methylbutanoate + NADP+ <=> (S)-2-Acetolactate + NADPH + H+ (R04439, EC 1.1.1.86). Catalysed by ketol-acid reductoisomerase: ASR50_24975.
Step 4: (R)-2,3-Dihydroxy-3-methylbutanoate => 3-Methyl-2-oxobutanoic acid. (R)-2,3-Dihydroxy-3-methylbutanoate <=> 3-Methyl-2-oxobutanoic acid + H2O (R04441, EC 4.2.1.9). Catalysed by dihydroxy-acid dehydratase: ASR50_14645.
Step 5: 3-Methyl-2-oxobutanoic acid => L-Valine. L-Valine + 2-Oxoglutarate <=> 3-Methyl-2-oxobutanoic acid + L-Glutamate (R01214, EC 2.6.1.42). Catalysed by branched-chain amino acid aminotransferase: ASR50_07320, ASR50_25015.
Step 6: New starting compound: 2-Oxobutanoate => (S)-2-Aceto-2-hydroxybutanoate. Pyruvate + 2-Oxobutanoate <=> (S)-2-Aceto-2-hydroxybutanoate + CO2 (R08648, EC 2.2.1.6). Catalysed by acetolactate synthase I/II/III large subunit: ASR50_13445, ASR50_24965; acetolactate synthase I/III small subunit: ASR50_24970.
Step 7: (S)-2-Aceto-2-hydroxybutanoate <=> (R)-3-Hydroxy-3-methyl-2-oxopentanoate (R05069, EC 1.1.1.86). Catalysed by ketol-acid reductoisomerase: ASR50_24975.
Step 8: (R)-3-Hydroxy-3-methyl-2-oxopentanoate <=> (R)-2,3-Dihydroxy-3-methylpentanoate. (R)-2,3-Dihydroxy-3-methylpentanoate + NADP+ <=> (R)-3-Hydroxy-3-methyl-2-oxopentanoate + NADPH + H+ (R05068, EC 1.1.1.86). Catalysed by ketol-acid reductoisomerase: ASR50_24975.
Step 9: (R)-2,3-Dihydroxy-3-methylpentanoate => (S)-3-Methyl-2-oxopentanoic acid. (R)-2,3-Dihydroxy-3-methylpentanoate <=> (S)-3-Methyl-2-oxopentanoic acid + H2O (R05070, EC 4.2.1.9). Catalysed by dihydroxy-acid dehydratase: ASR50_14645.
Step 10: (S)-3-Methyl-2-oxopentanoic acid => L-Isoleucine. L-Isoleucine + 2-Oxoglutarate <=> (S)-3-Methyl-2-oxopentanoic acid + L-Glutamate (R02199, EC 2.6.1.42). Catalysed by branched-chain amino acid aminotransferase: ASR50_07320, ASR50_25015.

Reaction sequence 2:
Step 1: 3-Methyl-2-oxobutanoic acid + Acetyl-CoA => alpha-Isopropylmalate. alpha-Isopropylmalate + CoA <=> Acetyl-CoA + 3-Methyl-2-oxobutanoic acid + H2O (R01213, EC 2.3.3.13). Catalysed by 2-isopropylmalate synthase: ASR50_01230, ASR50_12190, ASR50_25050, ASR50_34215.
Step 2: alpha-Isopropylmalate <=> (2R,3S)-3-Isopropylmalate. alpha-Isopropylmalate <=> 2-Isopropylmaleate + H2O (R03968, EC 4.2.1.33). Catalysed by 3-isopropylmalate/(R)-2-methylmalate dehydratase large subunit: ASR50_25185; 3-isopropylmalate/(R)-2-methylmalate dehydratase small subunit: ASR50_25190. Then: (2R,3S)-3-Isopropylmalate <=> 2-Isopropylmaleate + H2O (R04001, EC 4.2.1.33). Catalysed by 3-isopropylmalate/(R)-2-methylmalate dehydratase large subunit: ASR50_25185; 3-isopropylmalate/(R)-2-methylmalate dehydratase small subunit: ASR50_25190.
Step 3: (2R,3S)-3-Isopropylmalate => 4-Methyl-2-oxopentanoate. (2R,3S)-3-Isopropylmalate + NAD+ <=> (2S)-2-Isopropyl-3-oxosuccinate + NADH + H+ (R04426, EC 1.1.1.85). Catalysed by 3-isopropylmalate dehydrogenase: ASR50_25010. Then: 4-Methyl-2-oxopentanoate + CO2 <=> (2S)-2-Isopropyl-3-oxosuccinate (R01652). Non-enzymatic.

Reaction sequence 3 (genes listed for only part of it):
Step 1: Pyruvate => (R)-2-Methylmalate. Reaction R07399. No gene is listed for this step.
Step 2: (R)-2-Methylmalate => 2-Methylmaleate. (R)-2-Methylmalate <=> 2-Methylmaleate + H2O (R03896, EC 4.2.1.35). Catalysed by 3-isopropylmalate/(R)-2-methylmalate dehydratase large subunit: ASR50_25185; 3-isopropylmalate/(R)-2-methylmalate dehydratase small subunit: ASR50_25190.
Step 3: 2-Methylmaleate => D-erythro-3-Methylmalate. 2-Methylmaleate + H2O <=> D-erythro-3-Methylmalate (R03898, EC 4.2.1.35). Catalysed by 3-isopropylmalate/(R)-2-methylmalate dehydratase large subunit: ASR50_25185; 3-isopropylmalate/(R)-2-methylmalate dehydratase small subunit: ASR50_25190.
Step 4: D-erythro-3-Methylmalate => 2-Oxobutanoate. 2-Oxobutanoate + CO2 + NADH + H+ <=> D-erythro-3-Methylmalate + NAD+ (R00994, EC 1.1.1.85). Catalysed by 3-isopropylmalate dehydrogenase: ASR50_25010.

Further reactions:
L-Threonine => 2-Oxobutanoate. L-Threonine <=> 2-Oxobutanoate + Ammonia (R00996, EC 4.3.1.19). Catalysed by threonine dehydratase: ASR50_04420, ASR50_22675.
3-Methyl-2-oxobutanoic acid <=> L-Valine. L-Valine + Pyruvate <=> 3-Methyl-2-oxobutanoic acid + L-Alanine (R01215, EC 2.6.1.66). Catalysed by alanine-synthesizing transaminase: ASR50_22780, ASR50_28560.
L-Leucine <=> 4-Methyl-2-oxopentanoate. L-Leucine + 2-Oxoglutarate <=> 4-Methyl-2-oxopentanoate + L-Glutamate (R01090, EC 2.6.1.42). Catalysed by branched-chain amino acid aminotransferase: ASR50_07320, ASR50_25015.

The pathway described above: Valine, leucine and isoleucine biosynthesis - Streptomyces sp. 4F
KEGG pathway strf00290
Class: Metabolism > Amino acid metabolism

Modules complete in this genome:
Valine/isoleucine biosynthesis, pyruvate => valine / 2-oxobutanoate => isoleucine (M00019)
Isoleucine biosynthesis, threonine => 2-oxobutanoate => isoleucine (M00570)
Leucine biosynthesis, 2-oxoisovalerate => 2-oxoisocaproate (M00432)
